Valine, leucine and isoleucine biosynthesis in an organism or community that the file does not name
Subsystem of TBE6-bin-01 (celawson87/reverseEcology), a genome-scale metabolic model of an organism or community that the file does not name. It holds 10 reactions and 8 genes.
The model file names no subsystems; reactions are grouped by the subsystem or pathway that their identifiers have in BiGG, VMH, KEGG or MetaCyc, so a group may be only a fragment of its pathway.

1. acetyl CoA 3 methyl 2 oxobutanoate C acetyltransferase thioester hydrolysing carboxymethyl forming (rxn00902_c), EC 2.3.3.13, 4.1.3.12
   H2O + Acetyl-CoA + 3-Methyl-2-oxobutanoate => CoA + H+ + 2-Isopropylmalate  (cytosol)
   Genes: TBE6-bin-01_CDS_2247 or TBE6-bin-01_CDS_1448 or TBE6-bin-01_CDS_2248

2. 2-Isopropylmalate hydro-lyase (rxn02789_c), EC 4.2.1.33
   2-Isopropylmalate <=> H2O + 2-Isopropylmaleate  (cytosol)
   Genes: TBE6-bin-01_CDS_1599 or TBE6-bin-01_CDS_1600 or (TBE6-bin-01_CDS_1600 and TBE6-bin-01_CDS_1599)

3. 3-Isopropylmalate hydro-lyase (rxn02811_c), EC 4.2.1.33
   3-Isopropylmalate <=> H2O + 2-Isopropylmaleate  (cytosol)
   Genes: TBE6-bin-01_CDS_1599 or TBE6-bin-01_CDS_1600 or (TBE6-bin-01_CDS_1600 and TBE6-bin-01_CDS_1599)

4. (S)-2-Aceto-2-hydroxybutanoate:NADP+ oxidoreductase (isomerizing) (rxn03436_c), EC 1.1.1.86, 5.4.99.3
   2-Aceto-2-hydroxybutanoate <=> (R)-3-Hydroxy-3-methyl-2-oxopentanoate  (cytosol)
   Genes: TBE6-bin-01_CDS_1515 or TBE6-bin-01_CDS_1515

5. 2 3 Dihydroxy 3 methylpentanoate NADP oxidoreductase isomerizing (rxn03435_c), EC 1.1.1.86
   NADP + 2,3-Dihydroxy-3-methylvalerate <=> NADPH + H+ + (R)-3-Hydroxy-3-methyl-2-oxopentanoate  (cytosol)
   Genes: TBE6-bin-01_CDS_1515 or TBE6-bin-01_CDS_1515

6. 3-Isopropylmalate:NAD+ oxidoreductase (rxn03062_c), EC 1.1.1.85
   NAD + 3-Isopropylmalate <=> NADH + H+ + 2-isopropyl-3-oxosuccinate  (cytosol)
   Genes: TBE6-bin-01_CDS_1517 or TBE6-bin-01_CDS_1517

7. 2-Oxo-4-methyl-3-carboxypentanoate decarboxylation (rxn01208_c)
   H+ + 2-isopropyl-3-oxosuccinate => CO2 + 4MOP  (cytosol)
   Genes: TBE6-bin-01_CDS_1517

8. 2 3 Dihydroxy 3 methylpentanoate hydro lyase (rxn03437_c), EC 4.2.1.9
   2,3-Dihydroxy-3-methylvalerate => H2O + 3MOP  (cytosol)
   Genes: TBE6-bin-01_CDS_1512

9. 2R 3S 3 methylmalate NAD oxidoreductase (rxn00735_c), EC 1.1.1.85
   NADH + CO2 + 2-Oxobutyrate <=> NAD + D-erythro-3-Methylmalate  (cytosol)
   Genes: TBE6-bin-01_CDS_1517

10. 2 3 Dihydroxy 3 methylbutanoate NADP oxidoreductase isomerizing (rxn03068_c), EC 1.1.1.86
   NADP + 2,3-Dihydroxy-isovalerate <=> NADPH + H+ + 2-Oxo-3-hydroxyisovalerate  (cytosol)
   Genes: TBE6-bin-01_CDS_1515 or TBE6-bin-01_CDS_1515

Genes: TBE6-bin-01_CDS_2247, TBE6-bin-01_CDS_1448, TBE6-bin-01_CDS_2248, TBE6-bin-01_CDS_1515, TBE6-bin-01_CDS_1599, TBE6-bin-01_CDS_1600, TBE6-bin-01_CDS_1517, TBE6-bin-01_CDS_1512